Nucleotide Metabolism in an organism or community that the file does not name
Subsystem of NP_bin_54_pep (JianfengLiu1/Biohydrogen_GEMs_iMeta), a genome-scale metabolic model of an organism or community that the file does not name. It holds 13 reactions and 4 genes.
The model file names no subsystems; reactions are grouped by the subsystem or pathway that their identifiers have in BiGG, VMH, KEGG or MetaCyc, so a group may be only a fragment of its pathway.

reaction | equation | compartment | EC | gene rule | PMID
ADK2: Adenylate kinase (Inorganic triphosphate) | AMP + Inorganic triphosphate ⇌ ADP + Diphosphate | cytosol | 2.7.4.3 | - | -
CMPDAi: CMP deaminase | CMP + H2O + H+ → Ammonium + UMP | cytosol | 3.5.4.12 | NP_bin_54_GM001178 | -
DHORD6: Dihydoorotic acid dehydrogenase NAD | (S)-Dihydroorotate + NAD+ → H+ + NADH + Orotate | cytosol | - | NP_bin_54_GM001015 | -
DURIPP_1: Deoxyuridine phosphorylase | Deoxyuridine + Phosphate ⇌ 2-Deoxy-D-ribose 1-phosphate + Uracil | cytosol | - | NP_bin_54_GM000336 | -
PUNP2_1: Purine-nucleoside phosphorylase (Deoxyadenosine) | Deoxyadenosine + Phosphate ⇌ 2-Deoxy-D-ribose 1-phosphate + Adenine | cytosol | - | NP_bin_54_GM000336 | -
PUNP4_1: Purine-nucleoside phosphorylase (Deoxyguanosine) | Deoxyguanosine + Phosphate ⇌ 2-Deoxy-D-ribose 1-phosphate + Guanine | cytosol | - | NP_bin_54_GM000336 | -
PUNP6_1: Purine-nucleoside phosphorylase (Deoxyinosine) | Deoxyinosine + Phosphate ⇌ 2-Deoxy-D-ribose 1-phosphate + Hypoxanthine | cytosol | - | NP_bin_54_GM000336 | -
PUNP5_1: Purine-nucleoside phosphorylase (Inosine) | Inosine + Phosphate ⇌ Hypoxanthine + Alpha-D-Ribose 1-phosphate | cytosol | - | NP_bin_54_GM000336 | -
PUNP1_1: Purine-nucleoside phosphorylase (Adenosine) | Adenosine + Phosphate ⇌ Adenine + Alpha-D-Ribose 1-phosphate | cytosol | - | NP_bin_54_GM000336 | -
PUNP7_1: Purine-nucleoside phosphorylase (Xanthosine) | Phosphate + Xanthosine ⇌ Alpha-D-Ribose 1-phosphate + Xanthine | cytosol | - | NP_bin_54_GM000336 | -
MCSNAH: 5-Methylcytosine aminohydrolase | 5-Methylcytosine + H2O + H+ → Ammonium + Thymine | cytosol | 3.5.4.1 | NP_bin_54_GM000366 | -
NADKd: NAD kinase dTTP | DTTP + NAD+ ⇌ DTDP + NADP+ + H+ | cytosol | - | - | -
PUNP3_1: Purine-nucleoside phosphorylase (Guanosine) | Guanosine + Phosphate → Guanine + Alpha-D-Ribose 1-phosphate | cytosol | - | NP_bin_54_GM000336 | -